One subsystem of Path2Models BMID000000140294, a genome-scale metabolic model of Rhodomicrobium vannielii (strain ATCC 17100 / ATH 3.1.1 / DSM 162 / LMG 4299): 26 reactions and 49 genes.
The model assigns no subsystems; reactions are grouped by the KEGG pathway of their KEGG reaction, so a group may be only a fragment of its pathway. Arrows are two-way because the pipeline did not curate directions.

- (6S)-5,6,7,8-tetrahydrofolate + N-formylmethionyl-tRNA(fMet) ⇌ 10-formyltetrahydrofolate(2-) + Met-tRNA(Met) in the intracellular. 10-Formyltetrahydrofolate:L-methionyl-tRNA N-formyltransferase (EC 2.1.2.9), encoded by Rvan_3513.
- H(+) + diphosphate(3-) + AMP + Met-tRNA(Met) ⇌ ATP + L-methionine zwitterion + tRNA(Met) in the intracellular. L-Methionine:tRNAMet ligase (AMP-forming) (EC 6.1.1.10), encoded by Rvan_2336 or MetaCyc_GHZT_2373_MONOMER.
- H(+) + ATP + L-cysteine zwitterion + tRNA(Cys) ⇌ diphosphate(3-) + AMP + L-cysteinyl-tRNA(Cys) in the intracellular. L-Cysteine:tRNA(Cys) ligase (AMP-forming) (EC 6.1.1.16), encoded by Rvan_1671 or MetaCyc_GHZT_1696_MONOMER.
- ATP + L-glutamate + tRNA(Glu) ⇌ diphosphate(3-) + AMP + L-glutamyl-tRNA(Glu) in the intracellular. L-glutamate:tRNA(Glu) ligase (AMP-forming) (EC 6.1.1.17, 6.1.1.24), encoded by Rvan_2751 or Rvan_3227 or MetaCyc_GHZT_2791_MONOMER or MetaCyc_GHZT_3271_MONOMER.
- H2O + ATP + L-glutamine zwitterion + L-glutamyl-tRNA(Glu) ⇌ 2 H(+) + ADP + L-glutamate + Gln-tRNA(Gln) + phosphate in the intracellular. Glu-tRNA(Gln):L-glutamine amido-ligase(ADP-forming) (EC 6.3.5.7), encoded by Rvan_1581 or Rvan_1584 or Rvan_1585 or MetaCyc_GHZT_1606_MONOMER or MetaCyc_GHZT_1609_MONOMER or MetaCyc_GHZT_1610_MONOMER.
- H(+) + diphosphate(3-) + AMP + Gln-tRNA(Gln) ⇌ ATP + L-glutamine zwitterion + tRNA(Gln) in the intracellular. L-Glutamine:tRNA(Gln) ligase (AMP-forming) (EC 6.1.1.18), no gene assigned.
- H2O + ATP + L-glutamine zwitterion + L-aspartyl-tRNA(Asn) ⇌ 2 H(+) + ADP + L-glutamate + Asn-tRNA(Asn) + phosphate in the intracellular. Asp-tRNA(Asn):L-glutamine amido-ligase (ADP-forming) (EC 6.3.5.6), encoded by Rvan_1581 or Rvan_1584 or Rvan_1585 or MetaCyc_GHZT_1606_MONOMER or MetaCyc_GHZT_1609_MONOMER or MetaCyc_GHZT_1610_MONOMER.
- H(+) + diphosphate(3-) + AMP + Asn-tRNA(Asn) ⇌ L-asparagine zwitterion + ATP + tRNA(Asn) in the intracellular. L-Asparagine:tRNA(Asn) ligase (AMP-forming) (EC 6.1.1.22), no gene assigned.
- ATP + L-aspartate(1-) + tRNA(Asn) ⇌ diphosphate(3-) + AMP + L-aspartyl-tRNA(Asn) in the intracellular. L-Aspartate:tRNAAsp ligase (AMP-forming) (EC 6.1.1.-, 6.1.1.23), no gene assigned.
- ATP + L-aspartate(1-) + tRNA(Asp) ⇌ diphosphate(3-) + AMP + L-aspartyl-tRNA(Asn) in the intracellular. L-Aspartate:tRNA(Asp) ligase (AMP-forming) (EC 6.1.1.12, 6.1.1.23), encoded by Rvan_0855 or MetaCyc_GHZT_864_MONOMER.
- H(+) + diphosphate(3-) + AMP + L-isoleucyl-tRNA(Ile) ⇌ L-isoleucine zwitterion + ATP + tRNA(Ile) in the intracellular. L-Isoleucine:tRNA(Ile) ligase (AMP-forming) (EC 6.1.1.5), encoded by Rvan_0851 or MetaCyc_GHZT_860_MONOMER.
- H(+) + diphosphate(3-) + AMP + L-histidyl-tRNA(His) ⇌ L-histidine zwitterion + ATP + tRNA(His) in the intracellular. L-Histidine:tRNA(His) ligase (AMP-forming) (EC 6.1.1.21), encoded by Rvan_2364 or MetaCyc_GHZT_2401_MONOMER.
- H(+) + diphosphate(3-) + AMP + L-phenylalanyl-tRNA(Phe) ⇌ ATP + tRNA(Phe) + L-phenylalanine in the intracellular. L-Phenylalanine:tRNA(Ala) ligase (AMP-forming) (EC 6.1.1.20), encoded by Rvan_0814 or Rvan_1040 or MetaCyc_GHZT_823_MONOMER or MetaCyc_GHZT_1053_MONOMER.
- 2 H(+) + diphosphate(3-) + AMP + Arg-tRNA(Arg) ⇌ ATP + L-argininium(1+) + tRNA(Arg) in the intracellular. L-Arginine:tRNA(Arg) ligase (AMP-forming) (EC 6.1.1.19), encoded by Rvan_1688 or MetaCyc_GHZT_1713_MONOMER.
- H(+) + diphosphate(3-) + AMP + glycyl-tRNA(Gly) ⇌ glycine + ATP + tRNA(Gly) in the intracellular. glycine:tRNA(Gly) ligase (AMP-forming) (EC 6.1.1.14), encoded by Rvan_0099 or Rvan_2636 or MetaCyc_GHZT_100_MONOMER or MetaCyc_GHZT_2675_MONOMER.
- H(+) + diphosphate(3-) + AMP + L-seryl-tRNA(Ser) ⇌ ATP + L-serine + tRNA(Ser) in the intracellular. L-Serine:tRNA(Ser) ligase (AMP-forming) (EC 6.1.1.11), encoded by Rvan_1579 or MetaCyc_GHZT_1604_MONOMER.
- H(+) + ATP + L-serine + tRNA(Sec) ⇌ diphosphate(3-) + AMP + L-seryl-tRNA(Sec) in the intracellular. L-serine:tRNASec ligase (AMP-forming) (EC 6.1.1.11), encoded by Rvan_1579 or MetaCyc_GHZT_1604_MONOMER.
- H(+) + diphosphate(3-) + AMP + L-valyl-tRNA(Val) ⇌ L-valine zwitterion + ATP + tRNA(Val) in the intracellular. L-Valine:tRNAVal ligase (AMP-forming) (EC 6.1.1.9), encoded by Rvan_0055 or MetaCyc_GHZT_56_MONOMER.
- H(+) + diphosphate(3-) + AMP + Ala-tRNA(Ala) ⇌ ATP + L-alanine zwitterion + tRNA(Ala) in the intracellular. L-Alanine:tRNA(Ala) ligase (AMP-forming) (EC 6.1.1.7), encoded by Rvan_3023 or MetaCyc_GHZT_3065_MONOMER.
- H(+) + ATP + L-lysinium(1+) + MNXM95609 ⇌ diphosphate(3-) + AMP + L-lysyl-tRNA(Lys) in the intracellular. L-Lysine:tRNALys ligase (AMP-forming) (EC 6.1.1.6), encoded by Rvan_1113 or MetaCyc_GHZT_1127_MONOMER.
- H(+) + diphosphate(3-) + AMP + Leu-tRNA(Leu) ⇌ L-leucine zwitterion + ATP + tRNA(Leu) in the intracellular. L-Leucine:tRNA(Leu) ligase (AMP-forming) (EC 6.1.1.4), encoded by Rvan_2864 or MetaCyc_GHZT_2906_MONOMER.
- H(+) + diphosphate(3-) + AMP + L-threonyl-tRNA(Thr) ⇌ L-threonine zwitterion + ATP + tRNA(Thr) in the intracellular. L-Threonine:tRNA(Thr) ligase (AMP-forming) (EC 6.1.1.3), encoded by Rvan_1019 or MetaCyc_GHZT_1032_MONOMER.
- H(+) + diphosphate(3-) + AMP + L-tryptophyl-tRNA(Trp) ⇌ ATP + tRNA(Trp) + L-tryptophan zwitterion in the intracellular. L-Tryptophan -tRNA(Trp) ligase (AMP-forming) (EC 6.1.1.2), encoded by Rvan_1170 or MetaCyc_GHZT_1185_MONOMER.
- H(+) + diphosphate(3-) + AMP + L-tyrosyl-tRNA(Tyr) ⇌ ATP + L-tyrosine zwitterion + tRNA(Tyr) in the intracellular. L-Tyrosine:tRNA(Tyr) ligase (AMP-forming) (EC 6.1.1.1), encoded by Rvan_0074 or MetaCyc_GHZT_75_MONOMER.
- H(+) + diphosphate(3-) + AMP + L-prolyl-tRNA(Pro) ⇌ L-proline + ATP + tRNA(Pro) in the intracellular. L-proline:tRNA(Pro) ligase (AMP-forming) (EC 6.1.1.15), encoded by Rvan_3540 or MetaCyc_GHZT_3588_MONOMER.
- H(+) + ATP + tRNA(Gln) + L-glutamate ⇌ diphosphate(3-) + AMP + L-glutamyl-tRNA(Glu) in the intracellular. L-Glutamate:tRNA(Gln) ligase (AMP-forming) (EC 6.1.1.24), encoded by MetaCyc_GHZT_3271_MONOMER.

Genes: Rvan_3513, Rvan_2751, Rvan_3227, MetaCyc_GHZT_2791_MONOMER, MetaCyc_GHZT_3271_MONOMER, Rvan_0851, MetaCyc_GHZT_860_MONOMER, Rvan_2364, MetaCyc_GHZT_2401_MONOMER, Rvan_0814, Rvan_1040, MetaCyc_GHZT_823_MONOMER, MetaCyc_GHZT_1053_MONOMER, Rvan_1688, MetaCyc_GHZT_1713_MONOMER, Rvan_1671, MetaCyc_GHZT_1696_MONOMER, Rvan_0099, Rvan_2636, MetaCyc_GHZT_100_MONOMER, MetaCyc_GHZT_2675_MONOMER, Rvan_0855, MetaCyc_GHZT_864_MONOMER, Rvan_1579, MetaCyc_GHZT_1604_MONOMER, Rvan_2336, MetaCyc_GHZT_2373_MONOMER, Rvan_0055, MetaCyc_GHZT_56_MONOMER, Rvan_3023, MetaCyc_GHZT_3065_MONOMER, Rvan_1113, MetaCyc_GHZT_1127_MONOMER, Rvan_2864, MetaCyc_GHZT_2906_MONOMER, Rvan_1019, MetaCyc_GHZT_1032_MONOMER, Rvan_1170, MetaCyc_GHZT_1185_MONOMER, Rvan_0074, MetaCyc_GHZT_75_MONOMER, Rvan_3540, MetaCyc_GHZT_3588_MONOMER, Rvan_1581, Rvan_1584, Rvan_1585, MetaCyc_GHZT_1606_MONOMER, MetaCyc_GHZT_1609_MONOMER, MetaCyc_GHZT_1610_MONOMER

Subsystem: Aminoacyl-tRNA biosynthesis